One subsystem of CS_bin_15_pep (JianfengLiu1/Biohydrogen_GEMs_iMeta), a genome-scale metabolic model of an organism or community that the file does not name: 69 reactions and 50 genes.
The model file names no subsystems; reactions are grouped by the subsystem or pathway that their identifiers have in BiGG, VMH, KEGG or MetaCyc, so a group may be only a fragment of its pathway.

1. Aspartate 1-decarboxylase, EC 4.1.1.11, 4.1.1.15
   L-Aspartate + H+ → Beta-Alanine + CO2  (cytosol)
   Genes: CS_bin_15_GM000731

2. Pantothenate synthase, EC 6.3.2.1
   Beta-Alanine + ATP + (R)-Pantoate → AMP + H+ + (R)-Pantothenate + Diphosphate  (cytosol)
   Genes: CS_bin_15_GM000730

3. Pantothenate kinase, EC 2.7.1.33
   ATP + (R)-Pantothenate → D-4'-Phosphopantothenate + ADP + H+  (cytosol)

4. Phosphopantothenate-cysteine ligase, EC 6.3.2.5
   D-4'-Phosphopantothenate + CTP + L-Cysteine → N-((R)-4-Phosphopantothenoyl)-L-cysteine + CMP + H+ + Diphosphate  (cytosol)
   Genes: CS_bin_15_GM002134

5. Phosphopantothenoylcysteine decarboxylase, EC 4.1.1.36
   N-((R)-4-Phosphopantothenoyl)-L-cysteine + H+ → CO2 + Pantetheine 4'-phosphate  (cytosol)
   Genes: CS_bin_15_GM002134

6. Pantetheine-phosphate adenylyltransferase, EC 2.7.7.3
   ATP + H+ + Pantetheine 4'-phosphate → Dephospho-CoA + Diphosphate  (cytosol)
   Genes: CS_bin_15_GM000141

7. Dephospho-CoA kinase, EC 2.7.1.24
   ATP + Dephospho-CoA → ADP + CoA + H+  (cytosol)

8. L-aspartate oxidase
   L-Aspartate + Ubiquinone-8 → H+ + Iminoaspartate + Ubiquinol-8  (cytosol)
   Genes: CS_bin_15_GM001341

9. Quinolinate synthase, EC 2.5.1.72
   Dihydroxyacetone phosphate + Iminoaspartate → 2 H2O + Phosphate + Quinolinate  (cytosol)
   Genes: CS_bin_15_GM001015

10. Nicotinate-nucleotide diphosphorylase (carboxylating), EC 2.4.2.19
   2 H+ + 5-Phospho-alpha-D-ribose 1-diphosphate + Quinolinate → CO2 + Nicotinate D-ribonucleotide + Diphosphate  (cytosol)
   Genes: CS_bin_15_GM000544

11. L-aspartate oxidase
   L-Aspartate + Menaquinone 8 → H+ + Iminoaspartate + Menaquinol 8  (cytosol)
   Genes: CS_bin_15_GM001341

12. L-aspartate oxidase, EC 1.5.99
   L-Aspartate + Fumarate → H+ + Iminoaspartate + Succinate  (cytosol)
   Genes: CS_bin_15_GM001341

13. L-aspartate oxidase, EC 1.4.3.16
   L-Aspartate + O2 → Hydrogen peroxide + H+ + Iminoaspartate  (cytosol)
   Genes: CS_bin_15_GM001341

14. 6-carboxyhexanoate-CoA ligase, EC 6.2.1.14
   ATP + CoA + Pimelate → AMP + Pimeloyl-CoA + Diphosphate  (cytosol)

15. 8-amino-7-oxononanoate synthase, EC 2.3.1.47
   L-Alanine + H+ + Pimeloyl-CoA ⇌ 8-Amino-7-oxononanoate + CO2 + CoA  (cytosol)
   Genes: CS_bin_15_GM000924 or CS_bin_15_GM001720

16. Adenosylmethionine-8-amino-7-oxononanoate transaminase, EC 2.6.1.62
   8-Amino-7-oxononanoate + S-Adenosyl-L-methionine ⇌ S-Adenosyl-4-methylthio-2-oxobutanoate + 7,8-Diaminononanoate  (cytosol)
   Genes: CS_bin_15_GM001719

17. Dethiobiotin synthase, EC 6.3.3.3
   ATP + CO2 + 7,8-Diaminononanoate → ADP + Dethiobiotin + 3 H+ + Phosphate  (cytosol)
   Genes: CS_bin_15_GM001723

18. Biotin synthase, EC 2.8.1.6
   Dethiobiotin + 2 Sulfur ⇌ Biotin + Hydrogen sulfide  (cytosol)
   Genes: CS_bin_15_GM001776

19. 3,4-Dihydroxy-2-butanone-4-phosphate synthase, EC 4.1.99.12
   D-Ribulose 5-phosphate → 3,4-dihydroxy-2-butanone 4-phosphate + Formate  (cytosol)
   Genes: CS_bin_15_GM000379

20. Riboflavin synthase, EC 2.5.1.78, 2.5.1.9
   4-(1-D-Ribitylamino)-5-aminouracil + 3,4-dihydroxy-2-butanone 4-phosphate → 6,7-Dimethyl-8-(1-D-ribityl)lumazine + 2 H2O + Phosphate  (cytosol)
   Genes: CS_bin_15_GM000366 or CS_bin_15_GM001025 or (CS_bin_15_GM000366 and CS_bin_15_GM001025)

21. Riboflavin synthase, EC 2.5.1.9
   2 6,7-Dimethyl-8-(1-D-ribityl)lumazine → 4-(1-D-Ribitylamino)-5-aminouracil + Riboflavin C17H20N4O6  (cytosol)
   Genes: CS_bin_15_GM000366 or (CS_bin_15_GM000366 and CS_bin_15_GM001025)

22. Riboflavin kinase, EC 2.7.1.26
   ATP + Riboflavin C17H20N4O6 → ADP + FMN C17H19N4O9P + H+  (cytosol)
   Genes: CS_bin_15_GM000047

23. FMN adenylyltransferase, EC 2.7.7.2
   ATP + FMN C17H19N4O9P + H+ → FAD + Diphosphate  (cytosol)
   Genes: CS_bin_15_GM000047

24. Dihydrofolate synthase, EC 6.3.2.12, 6.3.2.17
   ATP + Dihydropteroate + L-Glutamate → ADP + 7,8-Dihydrofolate + H+ + Phosphate  (cytosol)
   Genes: CS_bin_15_GM001809

25. Dihydrofolate reductase, EC 1.5.1.3
   7,8-Dihydrofolate + H+ + NADPH ⇌ NADP+ + 5,6,7,8-Tetrahydrofolate  (cytosol)
   Genes: CS_bin_15_GM000293

26. 1-hydroxy-2-methyl-2-(E)-butenyl 4-diphosphate reductase (dmpp), EC 1.17.1.2
   1-hydroxy-2-methyl-2-(E)-butenyl 4-diphosphate + H+ + NADH → Dimethylallyl diphosphate + H2O + NAD+  (cytosol)
   Genes: CS_bin_15_GM000314 or CS_bin_15_GM000479

27. Dimethylallyltranstransferase, EC 2.5.1.1
   Dimethylallyl diphosphate + Isopentenyl diphosphate → Geranyl diphosphate + Diphosphate  (cytosol)
   Genes: CS_bin_15_GM001189

28. Geranyltranstransferase, EC 2.5.1.10
   Geranyl diphosphate + Isopentenyl diphosphate → Farnesyl diphosphate + Diphosphate  (cytosol)
   Genes: CS_bin_15_GM001189

29. Octaprenyl pyrophosphate synthase, EC 2.5.1.90
   Farnesyl diphosphate + 5 Isopentenyl diphosphate → All-trans-Octaprenyl diphosphate + 5 Diphosphate  (cytosol)

30. 1,4-dihydroxy-2-naphthoate octaprenyltransferase, EC 2.5.1.74
   1,4-Dihydroxy-2-naphthoate + H+ + All-trans-Octaprenyl diphosphate → 2-Demethylmenaquinol 8 + CO2 + Diphosphate  (cytosol)
   Genes: CS_bin_15_GM000405 and CS_bin_15_GM001145

31. S-adenosylmethione:2-demthylmenaquinole methyltransferase (menaquinone 8), EC 2.1.1.163
   2-Demethylmenaquinol 8 + S-Adenosyl-L-methionine → S-Adenosyl-L-homocysteine + H+ + Menaquinol 8  (cytosol)
   Genes: CS_bin_15_GM000790

32. Undecaprenyl diphosphate synthase, EC 2.5.1.31
   Farnesyl diphosphate + 8 Isopentenyl diphosphate + H+ → 8 Diphosphate + Undecaprenyl diphosphate  (cytosol)
   Genes: CS_bin_15_GM001440 or CS_bin_15_GM001441

33. Erythrose 4-phosphate dehydrogenase, EC 1.2.1.72
   D-Erythrose 4-phosphate + H2O + NAD+ ⇌ 4-Phospho-D-erythronate + 2 H+ + NADH  (cytosol)
   Genes: CS_bin_15_GM000741

34. Erythronate 4-phosphate (4per) dehydrogenase, EC 1.1.1.290
   4-Phospho-D-erythronate + NAD+ ⇌ H+ + NADH + 2-Oxo-3-hydroxy-4-phosphobutanoate  (cytosol)
   Genes: CS_bin_15_GM000990

35. O-Phospho-4-hydroxy-L-threonine:2-oxoglutarate aminotransferase, EC 2.6.1.52
   L-Glutamate + 2-Oxo-3-hydroxy-4-phosphobutanoate ⇌ 2-Oxoglutarate + O-Phospho-4-hydroxy-L-threonine  (cytosol)
   Genes: CS_bin_15_GM000615

36. Pyridoxine 5'-phosphate synthase
   1-deoxy-D-xylulose 5-phosphate + NAD+ + O-Phospho-4-hydroxy-L-threonine → CO2 + 2 H2O + H+ + NADH + Pyridoxine 5'-phosphate + Phosphate  (cytosol)
   Genes: CS_bin_15_GM001447 or (CS_bin_15_GM000516 and CS_bin_15_GM001447)

37. Pyridoxine 5'-phosphate oxidase (anaerboic
   NAD+ + Pyridoxine 5'-phosphate → H+ + NADH + Pyridoxal 5'-phosphate  (cytosol)

38. D-alanine transaminase
   D-Alanine + Pyridoxal 5'-phosphate → Pyridoxamine 5'-phosphate + Pyruvate  (cytosol)
   Genes: CS_bin_15_GM001781

39. Pyridoxamine 5'-phosphate oxidase, EC 1.4.3.5
   H2O + O2 + Pyridoxamine 5'-phosphate → Hydrogen peroxide + Ammonium + Pyridoxal 5'-phosphate  (cytosol)

40. Alanine transaminase
   L-Alanine + Pyridoxal 5'-phosphate → Pyridoxamine 5'-phosphate + Pyruvate  (cytosol)
   Genes: CS_bin_15_GM001781

41. 1-deoxy-D-xylulose 5-phosphate synthase, EC 2.2.1.7
   Glyceraldehyde 3-phosphate + H+ + Pyruvate → CO2 + 1-deoxy-D-xylulose 5-phosphate  (cytosol)
   Genes: CS_bin_15_GM000993 or CS_bin_15_GM000994

42. 1-deoxy-D-xylulose reductoisomerase, EC 1.1.1.267
   1-deoxy-D-xylulose 5-phosphate + H+ + NADPH → 2-C-methyl-D-erythritol 4-phosphate + NADP+  (cytosol)
   Genes: CS_bin_15_GM001897

43. 2-C-methyl-D-erythritol 4-phosphate cytidylyltransferase, EC 2.7.7.60
   2-C-methyl-D-erythritol 4-phosphate + CTP + H+ → 4-(cytidine 5'-diphospho)-2-C-methyl-D-erythritol + Diphosphate  (cytosol)
   Genes: CS_bin_15_GM001494

44. 4-(cytidine 5'-diphospho)-2-C-methyl-D-erythritol kinase, EC 2.7.1.148
   4-(cytidine 5'-diphospho)-2-C-methyl-D-erythritol + ATP → 2-phospho-4-(cytidine 5'-diphospho)-2-C-methyl-D-erythritol + ADP + H+  (cytosol)
   Genes: CS_bin_15_GM000620

45. 2-C-methyl-D-erythritol 2,4-cyclodiphosphate synthase, EC 4.6.1.12
   2-phospho-4-(cytidine 5'-diphospho)-2-C-methyl-D-erythritol → 2-C-methyl-D-erythritol 2,4-cyclodiphosphate + CMP  (cytosol)
   Genes: CS_bin_15_GM001356

46. GDP diphosphokinase, EC 2.7.6.5
   ATP + GDP → AMP + H+ + Guanosine 3',5'-bis(diphosphate)  (cytosol)
   Genes: CS_bin_15_GM000242

47. Guanosine-3',5'-bis(diphosphate) 3'-diphosphatase, EC 3.1.7.2
   H2O + Guanosine 3',5'-bis(diphosphate) → GDP + Diphosphate  (cytosol)
   Genes: CS_bin_15_GM000242 or CS_bin_15_GM000586

48. GTP cyclohydrolase I, EC 3.5.4.16
   GTP + H2O → 2-Amino-4-hydroxy-6-(erythro-1,2,3-trihydroxypropyl)dihydropteridine triphosphate + Formate + H+  (cytosol)
   Genes: CS_bin_15_GM000739

49. Dihydroneopterin triphosphate pyrophosphatase, EC 3.6.1.67
   2-Amino-4-hydroxy-6-(erythro-1,2,3-trihydroxypropyl)dihydropteridine triphosphate + H2O → Dihydroneopterin monophosphate + H+ + Diphosphate  (cytosol)
   Genes: CS_bin_15_GM001960

50. Dihydroneopterin monophosphate dephosphorylase, EC 3.6.1.-
   Dihydroneopterin monophosphate + H2O → Dihydroneopterin + Phosphate  (cytosol)
   Genes: CS_bin_15_GM001960

51. GTP cyclohydrolase II (25drapp), EC 3.5.4.25
   GTP + 3 H2O → 2,5-Diamino-6-(ribosylamino)-4-(3H)-pyrimidinone 5'-phosphate + Formate + 2 H+ + Diphosphate  (cytosol)
   Genes: CS_bin_15_GM000379

52. Diaminohydroxyphosphoribosylaminopryrimidine deaminase (25drapp), EC 3.5.4.26
   2,5-Diamino-6-(ribosylamino)-4-(3H)-pyrimidinone 5'-phosphate + H2O + H+ → 5-Amino-6-(5'-phosphoribosylamino)uracil + Ammonium  (cytosol)
   Genes: CS_bin_15_GM001173

53. 5-amino-6-(5-phosphoribosylamino)uracil reductase, EC 1.1.1.193
   5-Amino-6-(5'-phosphoribosylamino)uracil + H+ + NADPH → 5-Amino-6-(5'-phosphoribitylamino)uracil + NADP+  (cytosol)
   Genes: CS_bin_15_GM001173

54. Pyrimidine phosphatase, EC 3.1.3.-, 3.1.3.104
   5-Amino-6-(5'-phosphoribitylamino)uracil + H2O → 4-(1-D-Ribitylamino)-5-aminouracil + Phosphate  (cytosol)
   Genes: CS_bin_15_GM000366

55. GTP diphosphokinase, EC 2.7.6.5
   ATP + GTP → AMP + Guanosine 3'-diphosphate 5'-triphosphate + H+  (cytosol)
   Genes: CS_bin_15_GM000242

56. Guanosine 3'-diphosphate 5'-triphosphate 3'-diphosphatase, EC 3.1.7.2
   Guanosine 3'-diphosphate 5'-triphosphate + H2O → GTP + Diphosphate  (cytosol)
   Genes: CS_bin_15_GM000586

57. 1-hydroxy-2-methyl-2-(E)-butenyl 4-diphosphate reductase (ipdp), EC 1.17.1.2
   1-hydroxy-2-methyl-2-(E)-butenyl 4-diphosphate + H+ + NADH → H2O + Isopentenyl diphosphate + NAD+  (cytosol)
   Genes: CS_bin_15_GM000314 or CS_bin_15_GM000479

58. 3-methyl-2-oxobutanoate hydroxymethyltransferase, EC 2.1.2.11
   3-Methyl-2-oxobutanoate + H2O + 5,10-Methylenetetrahydrofolate → 2-Dehydropantoate + 5,6,7,8-Tetrahydrofolate  (cytosol)
   Genes: CS_bin_15_GM001820

59. 2-dehydropantoate 2-reductase, EC 1.1.1.169
   2-Dehydropantoate + H+ + NADPH → NADP+ + (R)-Pantoate  (cytosol)

60. NAD diphosphatase, EC 3.6.1.22, 3.6.1.9
   H2O + NAD+ → AMP + 2 H+ + NMN  (cytosol)
   Genes: CS_bin_15_GM001655

61. Nicotinamide-nucleotide amidase, EC 3.5.1.42
   H2O + NMN → Ammonium + Nicotinate D-ribonucleotide  (cytosol)
   Genes: CS_bin_15_GM000086

62. NAD kinase, EC 2.7.1.23
   ATP + NAD+ → ADP + H+ + NADP+  (cytosol)
   Genes: CS_bin_15_GM001444

63. NAD synthase (nh3), EC 6.3.1.5, 6.3.5.1
   ATP + Deamino-NAD+ + Ammonium → AMP + H+ + NAD+ + Diphosphate  (cytosol)
   Genes: CS_bin_15_GM001044

64. Naphthoate synthase, EC 4.1.3.36
   O-Succinylbenzoyl-CoA → CoA + 1,4-Dihydroxy-2-naphthoate  (cytosol)

65. Ribosylnicotinamide kinase, EC 2.7.1.22
   ATP + N Ribosylnicotinamide → ADP + H+ + NMN  (cytosol)

66. Thiamine kinase, EC 2.7.1.89
   ATP + Thiamin → ADP + H+ + Thiamin monophosphate  (cytosol)
   Genes: CS_bin_15_GM001515

67. Thiamine-phosphate kinase, EC 2.7.4.16
   ATP + Thiamin monophosphate → ADP + Thiamine diphosphate  (cytosol)
   Genes: CS_bin_15_GM000956

68. Iron-sulfur cluster damage (peroxide, spontaneous)
   2 [4Fe-4S] iron-sulfur cluster + Hydrogen peroxide + 2 H+ → 2 [3Fe-4S] damaged iron-sulfur cluster + 2 Iron (Fe3+) + 2 H2O  (cytosol)
   Genes: none (spontaneous)

69. Iron-sulfur cluster repair
   [3Fe-4S] damaged iron-sulfur cluster + Fe2+ → [4Fe-4S] iron-sulfur cluster  (cytosol)

Subsystem: Cofactor and Prosthetic Group Biosynthesis